AGORA 1.03 Methylobacterium populi BJ001: Exchange/demand reaction
Organism: Methylobacterium populi BJ001
179 reactions and 106 genes.

reaction | equation | compartment | EC | gene rule | PMID
DM_atp_c_: Demand for ATP, Cytosolic | ATP + H2O => ADP + H+ + phosphate | cytosol | - | - | -
dreplication: DNA replication | => DNA replication | cytosol | - | g.1485.peg.150 and g.1485.peg.660 and g.1485.peg.180 and g.1485.peg.4530 and g.1485.peg.3684 and unknown gene and (g.1485.peg.1570 or g.1485.peg.4239 or g.1485.peg.1076) and g.1485.peg.4245 and g.1485.peg.2946 and (g.1485.peg.5313 or g.1485.peg.1086) and g.1485.peg.2537 and g.1485.peg.1220 and unknown genes and g.1485.peg.4859 and g.1485.peg.691 and unknown gene and g.1485.peg.2441 and (g.1485.peg.4376 or g.1485.peg.918) and unknown gene and g.1485.peg.1579 and g.1485.peg.1819 | -
pbiosynthesis: Protein biosynthesis | => Protein biosynthesis | cytosol | - | g.1485.peg.4912 and g.1485.peg.2377 and g.1485.peg.1380 and g.1485.peg.3462 and g.1485.peg.1558 and g.1485.peg.1164 and g.1485.peg.1949 and g.1485.peg.3776 and g.1485.peg.1650 and g.1485.peg.1581 and g.1485.peg.1232 and g.1485.peg.1839 and g.1485.peg.1760 and g.1485.peg.1201 and g.1485.peg.15 and g.1485.peg.1254 and g.1485.peg.3670 and g.1485.peg.1662 and g.1485.peg.4928 and g.1485.peg.3054 and g.1485.peg.4663 and g.1485.peg.1868 and g.1485.peg.4697 and g.1485.peg.1522 and g.1485.peg.919 and g.1485.peg.4788 and g.1485.peg.1061 and g.1485.peg.4125 and g.1485.peg.761 and g.1485.peg.4665 and g.1485.peg.1360 and g.1485.peg.1161 and g.1485.peg.1420 and g.1485.peg.1302 and g.1485.peg.2231 and g.1485.peg.1312 and g.1485.peg.1766 and unknown gene and g.1485.peg.1493 and g.1485.peg.3663 and g.1485.peg.1234 and g.1485.peg.1580 and g.1485.peg.1946 and g.1485.peg.4595 and g.1485.peg.1151 and g.1485.peg.4308 and g.1485.peg.1669 and g.1485.peg.179 and g.1485.peg.3090 and g.1485.peg.5179 and g.1485.peg.1531 and g.1485.peg.1218 and g.1485.peg.1841 and g.1485.peg.2707 and g.1485.peg.3126 and g.1485.peg.2611 and g.1485.peg.2445 and g.1485.peg.916 and g.1485.peg.4673 and g.1485.peg.3482 and g.1485.peg.2887 and g.1485.peg.319 and unknown gene and g.1485.peg.3823 and g.1485.peg.399 and g.1485.peg.1260 and g.1485.peg.3270 and g.1485.peg.1688 and unknown gene and (g.1485.peg.703 or g.1485.peg.1328 or g.1485.peg.770) and g.1485.peg.1016 and g.1485.peg.2862 and g.1485.peg.2395 and g.1485.peg.3887 and g.1485.peg.1290 and g.1485.peg.1060 and g.1485.peg.2200 | -
rtranscription: RNA transcription | => RNA transcription | cytosol | - | unknown gene and g.1485.peg.126 and g.1485.peg.3360 and g.1485.peg.3405 and unknown gene and g.1485.peg.5219 and g.1485.peg.1002 and unknown gene and g.1485.peg.2618 and g.1485.peg.5455 and g.1485.peg.5462 and unknown gene and g.1485.peg.1501 | -
Boundary reactions, cytosol, leaves the system: 5-deoxyribose; 5-Methylthio-D-ribose; L-homocysteine.
Boundary reactions, cytosol, both ways: 4,5-dihydroxy-2,3-pentanedione; Produced biomass.
Boundary reactions, extracellular space, both ways: 1,2-Diacyl-sn-glycerol (dioctadecanoyl, n-C18:0); meso-2,6-Diaminoheptanedioate; 2-Demethylmenaquinone 8; 2-Oxobutanoate; L-dopa; 3-methyl-2-oxopentanoate; 4-Aminobenzoate; 5-hydroxy-L-tryptophan; Malonate; L-cysteate(1-); L-kynurenine; acetate; acetoacetate; acetaldehyde; N-acetyl-D-glucosamine; Adenine; Adenosine; Adenosylcobalamin; 2-Oxoglutarate; L-alanine; L-alanyl-L-aspartate; L-alanyl-L-glutamine; L-alanyl-L-glutamate; L-alanylglycine; L-alanyl-L-histidine; L-alanyl-L-leucine; L-alanyl-L-threonine; AMP; Arbutin; L-argininium(1+); Arsenobetaine; L-asparagine; arsenite; arsenate; L-aspartate(1-); (R)-3-hydroxybutyrate; butyrate; butanesulfonate; calcium(2+); Cob(I)alamin; Cob(II)alamin; Cadmium; L-cysteinylglycine; Chloride; carbon dioxide; Co2+; cytosine; crotonobetaine; Cu2+; L-cysteine; Cytidine; 2-deoxyadenosine; Deoxycytidine; Deoxyguanosine; Deoxyinosine; dopaminium(1+); 2-deoxy-D-ribose; Deoxyuridine; etha; ethanesulfonate; ethanol; Fe2+; Fe3+; Formate; D-Fructose; Fumarate; galactitol; D-Glucosamine; gamma-butyrobetaine; glycolaldehyde; D-glucose; L-glutamine; L-glutamate(1-); Glycine; Glycyl-L-asparagine; Glycyl-L-aspartate; glycine betaine; Glycerol; glycolate; Gly-Cys; Glycyl-L-glutamine; Glycyl-L-glutamate; Glycylleucine; Glycyl-L-methionine; Glycylphenylalanine; Glycylproline; Glycyl-L-tyrosine; Reduced glutathione; Guanine; proton; Water; Hydrogen sulfide; Hexadecanoate (n-C16:0); hexanesulfonate; Hg2+; L-histidine; histamium; Hypoxanthine; L-isoleucine; indole-3-acetate; myo-inositol; Inosine; Isethionic acid; potassium; (R)-lactate; (S)-lactate; L-leucine; L-lysinium(1+); (S)-malate(2-); Maltose; D-Mannose; L-methionine; L-methionyl-L-alanine; magnesium; Mn2+; D-Mannitol; 3-(n-Morpholino)Propanesulfonic Acid; Menaquinone 8; methanesulfonate; Sodium; Nicotinate; Nicotinamide; Ammonium; Nitrite; Nitrate; O2; octadecanoate (n-C18:0); octadecenoate (n-C18:1); Ornithine; Lead; L-phenylalanine; Protoheme; hydrogenphosphate; propionate; Diphosphate; Phenylpropanoate; L-proline; Putrescine; Pyridoxamine; Pyridoxal; Pyridoxine; pyruvate; Ubiquinone-8; D-ribose; Salicin; D-glucitol; L-serine; Siroheme; sulfate; Spermidine.
Boundary reactions, extracellular space, both ways: serotonin(1+); Succinate; Sucrose; sulfoacetate; Taurine; Thiamin; L-threonine; Thymidine; Trehalose; tryptaminium; thiosulfate(2-); tetradecanoate (n-C14:0); tyraminium; L-tyrosine; uracil; Urea; Uridine; L-valine; Xanthine; Zinc.